Path2Models BMID000000141493: Sulfur metabolism
Organism: Thermotoga lettingae (strain ATCC BAA-301 / DSM 14385 / TMO)
2 reactions and 4 genes.
The model assigns no subsystems; reactions are grouped by the KEGG pathway of their KEGG reaction, so a group may be only a fragment of its pathway. Arrows are two-way because the pipeline did not curate directions.

reaction | equation | compartment | EC | gene rule | PMID
MNXR30965_i: O3-acetyl-L-serine:hydrogen-sulfide 2-amino-2-carboxyethyltransferase | acetate + L-cysteine zwitterion ⇌ O-acetyl-L-serine zwitterion + hydrogen sulfide | intracellular | 2.5.1.47, 2.5.1.49, 2.5.1.65, 4.2.99.8 | Tlet_0973 or MetaCyc_GI64_999_MONOMER | -
MNXR4808_i: acetyl-CoA:L-serine O-acetyltransferase | CoA + O-acetyl-L-serine zwitterion ⇌ acetyl-CoA(4-) + L-serine | intracellular | 2.3.1.30 | Tlet_0974 or MetaCyc_GI64_1000_MONOMER | -

Genes: Tlet_0973, MetaCyc_GI64_999_MONOMER, Tlet_0974, MetaCyc_GI64_1000_MONOMER